1074049.0 (lanl/friendlyNets): Carotenoid biosynthesis
Organism: Candidatus Burkholderia crenata
3 reactions and 2 genes.
The model file names no subsystems; reactions are grouped by the subsystem or pathway that their identifiers have in BiGG, VMH, KEGG or MetaCyc, so a group may be only a fragment of its pathway.

reaction | equation | compartment | EC | gene rule | PMID
Geranylgeranyl-diphosphate:geranylgeranyl-diphosphate geranylgeranyltransferase | 2 Geranylgeranyl diphosphate -> PPi + H+ + Prephytoene diphosphate | cytosol | 2.5.1.32, 2.5.1.99 | WP_050382025.1 or WP_050381251.1 | -
prephytoene diphosphate:geranylgeranyl-diphosphate geranylgeranyltransferase | Prephytoene diphosphate -> 15-cis-Phytoene + PPi + H+ | cytosol | 2.5.1.32 | WP_050382025.1 or WP_050381251.1 | -
prephytoene diphosphate:geranylgeranyl-diphosphate geranylgeranyltransferase | Prephytoene diphosphate -> Phytoene + PPi + H+ | cytosol | 2.5.1.32 | WP_050382025.1 or WP_050381251.1 | -

Genes: WP_050382025.1, WP_050381251.1